One subsystem of data_sd07 (SysBioInra/RBApy), a genome-scale metabolic model of Synechocystis sp. PCC 6803: 10 reactions and 2 genes.

1. UDP-6-sulfo-6-deoxyglucose sulfohydrolase, EC 3.13.1.1
   H+ + UDPglucose + Sulfite -> H2O + UDP-6-sulfoquinovose  (cytosplasm)
   Genes: slr1020

2. sulfoquinovosyltransferase  (n-C16_0), EC 2.4.1.-
   H2O + 1,2-Diacyl-sn-glycerol (dihexadecanoyl, n-C16_0) + UDP-6-sulfoquinovose -> H+ + UDP + Sulfoquinovosyldiacylglycerol (n-C16_0)  (cytosplasm)
   Genes: slr0384

3. sulfoquinovosyltransferase  (n-C16_1), EC 2.4.1.-
   H2O + 1,2-Diacyl-sn-glycerol (dihexadec-9-enoyl, n-C16_1) + UDP-6-sulfoquinovose -> H+ + UDP + Sulfoquinovosyldiacylglycerol (n-C16_1)  (cytosplasm)
   Genes: slr0384

4. sulfoquinovosyltransferase  (n-C18_3), EC 2.4.1.-
   H2O + 1,2-Diacyl-sn-glycerol (dioctadec-6-9-12-trienoyl, n-C18_3) + UDP-6-sulfoquinovose -> H+ + UDP + Sulfoquinovosyldiacylglycerol (n-C18_3)  (cytosplasm)
   Genes: slr0384

5. sulfoquinovosyltransferase  (n-C18_0), EC 2.4.1.-
   H2O + 1,2-Diacyl-sn-glycerol (dioctadecanoyl, n-C18_0) + UDP-6-sulfoquinovose -> H+ + UDP + Sulfoquinovosyldiacylglycerol (n-C18_0)  (cytosplasm)
   Genes: slr0384

6. sulfoquinovosyltransferase  (n-C18_1), EC 2.4.1.-
   H2O + 1,2-Diacyl-sn-glycerol (dioctadec-11-enoyl, n-C18_1) + UDP-6-sulfoquinovose -> H+ + UDP + Sulfoquinovosyldiacylglycerol (n-C18_1)  (cytosplasm)
   Genes: slr0384

7. sulfoquinovosyltransferase  (n-C18_1), EC 2.4.1.-
   H2O + 1,2-Diacyl-sn-glycerol (dioctadec-9-enoyl, n-C18_1) + UDP-6-sulfoquinovose -> H+ + UDP + Sulfoquinovosyldiacylglycerol (n-C18_1)  (cytosplasm)
   Genes: slr0384

8. sulfoquinovosyltransferase  (n-C18_2), EC 2.4.1.-
   H2O + 1,2-Diacyl-sn-glycerol (dioctadec-9-12-dienoyl, n-C18_2) + UDP-6-sulfoquinovose -> H+ + UDP + Sulfoquinovosyldiacylglycerol (n-C18_2)  (cytosplasm)
   Genes: slr0384

9. sulfoquinovosyltransferase  (n-C18_3), EC 2.4.1.-
   H2O + 1,2-Diacyl-sn-glycerol (dioctadec-9-12-15-trienoyl, n-C18_3) + UDP-6-sulfoquinovose -> H+ + UDP + Sulfoquinovosyldiacylglycerol (n-C18_3)  (cytosplasm)
   Genes: slr0384

10. sulfoquinovosyltransferase  (n-C18_4), EC 2.4.1.-
   H2O + 1,2-Diacyl-sn-glycerol (dioctadec-6-9-12-15-tetraenoyl, n-C18_4) + UDP-6-sulfoquinovose -> H+ + UDP + Sulfoquinovosyldiacylglycerol (n-C18_4)  (cytosplasm)
   Genes: slr0384

Genes: slr1020, slr0384

Subsystem: Sulfolipid Biosynthesis